# 2-Oxocarboxylic acid metabolism - Gluconobacter albidus
KEGG pathway gal01210
Organism: Gluconobacter albidus (Prokaryotes > Bacteria > Alphaproteobacteria > Gluconobacter)
Derived from the reference map by orthology, which does not show that the pathway is active here.
Class: Pathway map

2-Oxocarboxylic acids, also called 2-oxo acids and alpha-keto acids, are the most elementary set of metabolites that includes pyruvate (2-oxopropanoate), 2-oxobutanoate, oxaloacetate (2-oxosuccinate) and 2-oxoglutarate. This diagram illustrates the architecture of chain extension and modification reaction modules for 2-oxocarboxylic acids. The chain extension module RM001 is a tricarboxylic pathway where acetyl-CoA derived carbon is used to extend the chain length by one. The chain modification modules RM002 (including RM032) and RM033, together with a reductive amination step (RC00006 or RC00036), generate basic and branched-chain amino acids, respectively. The modification module RM030 is used in the biosynthesis of glucosinolates, a class of plant secondary metabolites, for conversion to oxime followed by addition of thio-glucose moiety. Furthermore, the chain extension from 2-oxoadipate to 2-oxosuberate is followed by coenzyme B biosynthesis in methonogenic archaea.

Valine/isoleucine biosynthesis, pyruvate => valine / 2-oxobutanoate => isoleucine (module M00019, complete in this genome):
1. Pyruvate => (S)-2-Acetolactate. (S)-2-Acetolactate + CO2 <=> 2 Pyruvate (R00226, EC 2.2.1.6). Catalysed by acetolactate synthase I/II/III large subunit: A0U94_13075; acetolactate synthase I/III small subunit: A0U94_13080.
2. (S)-2-Acetolactate <=> 3-Hydroxy-3-methyl-2-oxobutanoic acid (R05071, EC 1.1.1.86). Catalysed by ketol-acid reductoisomerase: A0U94_13085.
3. 3-Hydroxy-3-methyl-2-oxobutanoic acid => (R)-2,3-Dihydroxy-3-methylbutanoate. (R)-2,3-Dihydroxy-3-methylbutanoate + NADP+ <=> 3-Hydroxy-3-methyl-2-oxobutanoic acid + NADPH + H+ (R04440, EC 1.1.1.86). Catalysed by ketol-acid reductoisomerase: A0U94_13085.
Alternative to steps 2-3: (S)-2-Acetolactate => (R)-2,3-Dihydroxy-3-methylbutanoate. (R)-2,3-Dihydroxy-3-methylbutanoate + NADP+ <=> (S)-2-Acetolactate + NADPH + H+ (R04439, EC 1.1.1.86). Catalysed by ketol-acid reductoisomerase: A0U94_13085.
4. (R)-2,3-Dihydroxy-3-methylbutanoate => 3-Methyl-2-oxobutanoic acid. (R)-2,3-Dihydroxy-3-methylbutanoate <=> 3-Methyl-2-oxobutanoic acid + H2O (R04441, EC 4.2.1.9). Catalysed by dihydroxy-acid dehydratase: A0U94_06940.
5. 3-Methyl-2-oxobutanoic acid <=> L-Valine. L-Valine + 2-Oxoglutarate <=> 3-Methyl-2-oxobutanoic acid + L-Glutamate (R01214, EC 2.6.1.42). Catalysed by branched-chain amino acid aminotransferase: A0U94_09255.
6. New starting compound: 2-Oxobutanoate => (S)-2-Aceto-2-hydroxybutanoate. Pyruvate + 2-Oxobutanoate <=> (S)-2-Aceto-2-hydroxybutanoate + CO2 (R08648, EC 2.2.1.6). Catalysed by acetolactate synthase I/II/III large subunit: A0U94_13075; acetolactate synthase I/III small subunit: A0U94_13080.
7. (S)-2-Aceto-2-hydroxybutanoate <=> (R)-3-Hydroxy-3-methyl-2-oxopentanoate (R05069, EC 1.1.1.86). Catalysed by ketol-acid reductoisomerase: A0U94_13085.
8. (R)-3-Hydroxy-3-methyl-2-oxopentanoate => (R)-2,3-Dihydroxy-3-methylpentanoate. (R)-2,3-Dihydroxy-3-methylpentanoate + NADP+ <=> (R)-3-Hydroxy-3-methyl-2-oxopentanoate + NADPH + H+ (R05068, EC 1.1.1.86). Catalysed by ketol-acid reductoisomerase: A0U94_13085.
9. (R)-2,3-Dihydroxy-3-methylpentanoate => (S)-3-Methyl-2-oxopentanoic acid. (R)-2,3-Dihydroxy-3-methylpentanoate <=> (S)-3-Methyl-2-oxopentanoic acid + H2O (R05070, EC 4.2.1.9). Catalysed by dihydroxy-acid dehydratase: A0U94_06940.
10. (S)-3-Methyl-2-oxopentanoic acid <=> L-Isoleucine. L-Isoleucine + 2-Oxoglutarate <=> (S)-3-Methyl-2-oxopentanoic acid + L-Glutamate (R02199, EC 2.6.1.42). Catalysed by branched-chain amino acid aminotransferase: A0U94_09255.

Ornithine biosynthesis, glutamate => ornithine (module M00028, complete in this genome):
1. L-Glutamate => N-Acetyl-L-glutamate. Acetyl-CoA + L-Glutamate <=> CoA + N-Acetyl-L-glutamate (R00259, EC 2.3.1.1). Catalysed by glutamate N-acetyltransferase / amino-acid N-acetyltransferase: A0U94_02460.
2. N-Acetyl-L-glutamate => N-Acetyl-L-glutamate 5-phosphate. ATP + N-Acetyl-L-glutamate <=> ADP + N-Acetyl-L-glutamate 5-phosphate (R02649, EC 2.7.2.8). Catalysed by acetylglutamate kinase: A0U94_03260.
3. N-Acetyl-L-glutamate 5-phosphate => N-Acetyl-L-glutamate 5-semialdehyde. N-Acetyl-L-glutamate 5-semialdehyde + Orthophosphate + NADP+ <=> N-Acetyl-L-glutamate 5-phosphate + NADPH + H+ (R03443, EC 1.2.1.38). Catalysed by N-acetyl-gamma-glutamyl-phosphate reductase: A0U94_10500.
4. N-Acetyl-L-glutamate 5-semialdehyde => N-Acetylornithine. N-Acetylornithine + 2-Oxoglutarate <=> N-Acetyl-L-glutamate 5-semialdehyde + L-Glutamate (R02283, EC 2.6.1.11). Catalysed by acetylornithine/N-succinyldiaminopimelate aminotransferase: A0U94_13740.
5. N-Acetylornithine => L-Ornithine. N-Acetylornithine + H2O <=> Acetate + L-Ornithine (R00669, EC 3.5.1.16). Catalysed by acetylornithine deacetylase: A0U94_00360. Alternatively: N-Acetylornithine + L-Glutamate <=> L-Ornithine + N-Acetyl-L-glutamate (R02282, EC 2.3.1.35). Catalysed by glutamate N-acetyltransferase / amino-acid N-acetyltransferase: A0U94_02460.

Citrate cycle, first carbon oxidation, oxaloacetate => 2-oxoglutarate (module M00010, complete in this genome):
1. Oxaloacetate + Acetyl-CoA => Citrate. Citrate + CoA <=> Acetyl-CoA + H2O + Oxaloacetate (R00351, EC 2.3.3.1). Catalysed by citrate synthase: gltA (A0U94_04105).
2. Citrate => Isocitrate. Citrate <=> cis-Aconitate + H2O (R01325, EC 4.2.1.3). Catalysed by aconitate hydratase: A0U94_10780. Then: Isocitrate <=> cis-Aconitate + H2O (R01900, EC 4.2.1.3). Catalysed by aconitate hydratase: A0U94_10780. Alternatively: Citrate <=> Isocitrate (R01324, EC 4.2.1.3). Catalysed by aconitate hydratase: A0U94_10780.
3. Isocitrate => 2-Oxoglutarate. Isocitrate + NAD+ <=> 2-Oxoglutarate + CO2 + NADH + H+ (R00709, EC 1.1.1.41). Catalysed by isocitrate dehydrogenase (NAD+): A0U94_10775.

Leucine biosynthesis, 2-oxoisovalerate => 2-oxoisocaproate (module M00432, complete in this genome):
1. 3-Methyl-2-oxobutanoic acid + Acetyl-CoA => alpha-Isopropylmalate. alpha-Isopropylmalate + CoA <=> Acetyl-CoA + 3-Methyl-2-oxobutanoic acid + H2O (R01213, EC 2.3.3.13). Catalysed by 2-isopropylmalate synthase: A0U94_02745.
2. alpha-Isopropylmalate => (2R,3S)-3-Isopropylmalate. alpha-Isopropylmalate <=> 2-Isopropylmaleate + H2O (R03968, EC 4.2.1.33). Catalysed by 3-isopropylmalate/(R)-2-methylmalate dehydratase large subunit: A0U94_07970; 3-isopropylmalate/(R)-2-methylmalate dehydratase small subunit: A0U94_07965. Then: (2R,3S)-3-Isopropylmalate <=> 2-Isopropylmaleate + H2O (R04001, EC 4.2.1.33). Catalysed by 3-isopropylmalate/(R)-2-methylmalate dehydratase large subunit: A0U94_07970; 3-isopropylmalate/(R)-2-methylmalate dehydratase small subunit: A0U94_07965.
3. (2R,3S)-3-Isopropylmalate => 4-Methyl-2-oxopentanoate. (2R,3S)-3-Isopropylmalate + NAD+ <=> (2S)-2-Isopropyl-3-oxosuccinate + NADH + H+ (R04426, EC 1.1.1.85). Catalysed by 3-isopropylmalate dehydrogenase: A0U94_07960. Then: 4-Methyl-2-oxopentanoate + CO2 <=> (2S)-2-Isopropyl-3-oxosuccinate (R01652). Non-enzymatic.

Isoleucine biosynthesis, pyruvate => 2-oxobutanoate (module M00535, partly present):
1. Pyruvate => (R)-2-Methylmalate. Reaction R07399. No gene is listed for this step.
2. (R)-2-Methylmalate => 2-Methylmaleate. (R)-2-Methylmalate <=> 2-Methylmaleate + H2O (R03896, EC 4.2.1.35). Catalysed by 3-isopropylmalate/(R)-2-methylmalate dehydratase large subunit: A0U94_07970; 3-isopropylmalate/(R)-2-methylmalate dehydratase small subunit: A0U94_07965.
3. 2-Methylmaleate => D-erythro-3-Methylmalate. 2-Methylmaleate + H2O <=> D-erythro-3-Methylmalate (R03898, EC 4.2.1.35). Catalysed by 3-isopropylmalate/(R)-2-methylmalate dehydratase large subunit: A0U94_07970; 3-isopropylmalate/(R)-2-methylmalate dehydratase small subunit: A0U94_07965.
4. D-erythro-3-Methylmalate => 2-Oxobutanoate. 2-Oxobutanoate + CO2 + NADH + H+ <=> D-erythro-3-Methylmalate + NAD+ (R00994, EC 1.1.1.85). Catalysed by 3-isopropylmalate dehydrogenase: A0U94_07960.

Further reactions:
L-Aspartate => 4-Phospho-L-aspartate. ATP + L-Aspartate <=> ADP + 4-Phospho-L-aspartate (R00480, EC 2.7.2.4). Catalysed by aspartate kinase: A0U94_07180.
4-Phospho-L-aspartate => L-Aspartate 4-semialdehyde. L-Aspartate 4-semialdehyde + Orthophosphate + NADP+ <=> 4-Phospho-L-aspartate + NADPH + H+ (R02291, EC 1.2.1.11). Catalysed by aspartate-semialdehyde dehydrogenase: A0U94_11865.
Links 2-Oxoglutarate + L-Phenylalanine and L-Glutamate + Phenylpyruvate. L-Phenylalanine + 2-Oxoglutarate <=> Phenylpyruvate + L-Glutamate (R00694, EC 2.6.1.1). Catalysed by aspartate aminotransferase: A0U94_05630, A0U94_07950, A0U94_07955.
Links 2-Oxoglutarate + L-Tyrosine and L-Glutamate + 3-(4-Hydroxyphenyl)pyruvate. L-Tyrosine + 2-Oxoglutarate <=> 3-(4-Hydroxyphenyl)pyruvate + L-Glutamate (R00734, EC 2.6.1.1). Catalysed by aspartate aminotransferase: A0U94_05630, A0U94_07950, A0U94_07955.
2-Oxoglutarate => Succinyl-CoA. 2-Oxoglutarate + CoA + NAD+ <=> Succinyl-CoA + CO2 + NADH + H+ (R08549, EC 1.2.1.105). Catalysed by 2-oxoglutarate dehydrogenase E1 component: sucA (A0U94_11885); dihydrolipoyl dehydrogenase: A0U94_06340; 2-oxoglutarate dehydrogenase E2 component (dihydrolipoamide succinyltransferase): A0U94_13000.
2-Oxoadipate => Glutaryl-CoA. 2-Oxoadipate + CoA + NAD+ <=> Glutaryl-CoA + CO2 + NADH + H+ (R01933, EC 1.2.1.-). Catalysed by dihydrolipoyl dehydrogenase: A0U94_06340; 2-oxoglutarate dehydrogenase E2 component (dihydrolipoamide succinyltransferase): A0U94_13000.
Pyruvate => Acetyl-CoA. Pyruvate + CoA + NAD+ <=> Acetyl-CoA + CO2 + NADH + H+ (R00209, EC 1.2.1.104). Catalysed by pyruvate dehydrogenase E1 component subunit alpha: A0U94_06325; pyruvate dehydrogenase E1 component subunit beta: A0U94_06330; dihydrolipoyl dehydrogenase: A0U94_06340; pyruvate dehydrogenase E2 component (dihydrolipoyllysine-residue acetyltransferase): A0U94_06335.
3-Methyl-2-oxobutanoic acid => 2-Methylpropanoyl-CoA. 3-Methyl-2-oxobutanoic acid + CoA + NAD+ <=> 2-Methylpropanoyl-CoA + CO2 + NADH + H+ (R01210, EC 1.2.1.25). Catalysed by dihydrolipoyl dehydrogenase: A0U94_06340.
2-Oxobutanoate <=> (S)-2-Aminobutanoate. (S)-2-Aminobutanoate + 2-Oxoglutarate <=> 2-Oxobutanoate + L-Glutamate (R10991, EC 2.6.1.42). Catalysed by branched-chain amino acid aminotransferase: A0U94_09255.
(S)-3-Methyl-2-oxopentanoic acid => (S)-2-Methylbutanoyl-CoA. (S)-3-Methyl-2-oxopentanoic acid + CoA + NAD+ <=> (S)-2-Methylbutanoyl-CoA + CO2 + NADH + H+ (R03171, EC 1.2.1.25). Catalysed by dihydrolipoyl dehydrogenase: A0U94_06340.
Oxaloacetate <=> L-Aspartate. L-Aspartate + 2-Oxoglutarate <=> Oxaloacetate + L-Glutamate (R00355, EC 2.6.1.1). Catalysed by aspartate aminotransferase: A0U94_05630, A0U94_07950, A0U94_07955.
alpha-Isopropylmalate => (2R,3S)-3-Isopropylmalate. (2R,3S)-3-Isopropylmalate <=> alpha-Isopropylmalate (R10170, EC 4.2.1.33). Catalysed by 3-isopropylmalate/(R)-2-methylmalate dehydratase large subunit: A0U94_07970; 3-isopropylmalate/(R)-2-methylmalate dehydratase small subunit: A0U94_07965.
(2R,3S)-3-Isopropylmalate => 4-Methyl-2-oxopentanoate. (2R,3S)-3-Isopropylmalate + NAD+ <=> 4-Methyl-2-oxopentanoate + CO2 + NADH + H+ (R10052, EC 1.1.1.85). Catalysed by 3-isopropylmalate dehydrogenase: A0U94_07960.
4-Methyl-2-oxopentanoate <=> L-Leucine. L-Leucine + 2-Oxoglutarate <=> 4-Methyl-2-oxopentanoate + L-Glutamate (R01090, EC 2.6.1.42). Catalysed by branched-chain amino acid aminotransferase: A0U94_09255.
4-Methyl-2-oxopentanoate => 3-Methylbutanoyl-CoA. 4-Methyl-2-oxopentanoate + CoA + NAD+ <=> 3-Methylbutanoyl-CoA + CO2 + NADH + H+ (R01651, EC 1.2.1.25). Catalysed by dihydrolipoyl dehydrogenase: A0U94_06340.
2-(2'-Methylthio)ethylmalic acid <=> 3-(2'-Methylthio)ethylmalic acid (R08620, EC 4.2.1.170). Catalysed by 3-isopropylmalate/(R)-2-methylmalate dehydratase large subunit: A0U94_07970.
Links 2-Oxo-5-methylthiopentanoic acid and Homomethionine. 2-Oxo-5-methylthiopentanoic acid + L-Amino acid <=> Homomethionine + 2-Oxo acid (R08622, EC 2.6.1.-). Catalysed by branched-chain amino acid aminotransferase: A0U94_09255.
2-(3'-Methylthio)propylmalic acid <=> 3-(3'-Methylthio)propylmalic acid (R08624, EC 4.2.1.170). Catalysed by 3-isopropylmalate/(R)-2-methylmalate dehydratase large subunit: A0U94_07970.
Links 2-Oxo-6-methylthiohexanoic acid and Dihomomethionine. 2-Oxo-6-methylthiohexanoic acid + L-Amino acid <=> Dihomomethionine + 2-Oxo acid (R08626, EC 2.6.1.-). Catalysed by branched-chain amino acid aminotransferase: A0U94_09255.
2-(4'-Methylthio)butylmalic acid <=> 3-(4'-Methylthio)butylmalic acid (R08628, EC 4.2.1.170). Catalysed by 3-isopropylmalate/(R)-2-methylmalate dehydratase large subunit: A0U94_07970.
2-(5'-Methylthio)pentylmalic acid <=> 3-(5'-Methylthio)pentylmalic acid (R08634, EC 4.2.1.170). Catalysed by 3-isopropylmalate/(R)-2-methylmalate dehydratase large subunit: A0U94_07970.
2-(6'-Methylthio)hexylmalic acid <=> 3-(6'-Methylthio)hexylmalic acid (R08641, EC 4.2.1.170). Catalysed by 3-isopropylmalate/(R)-2-methylmalate dehydratase large subunit: A0U94_07970.
2-(7'-Methylthio)heptylmalic acid <=> 3-(7'-Methylthio)heptylmalic acid (R08645, EC 4.2.1.170). Catalysed by 3-isopropylmalate/(R)-2-methylmalate dehydratase large subunit: A0U94_07970.

Modules complete in this genome:
Valine/isoleucine biosynthesis, pyruvate => valine / 2-oxobutanoate => isoleucine (M00019)
Ornithine biosynthesis, glutamate => ornithine (M00028)
Citrate cycle, first carbon oxidation, oxaloacetate => 2-oxoglutarate (M00010)
Leucine biosynthesis, 2-oxoisovalerate => 2-oxoisocaproate (M00432)
Pyruvate oxidation, pyruvate => acetyl-CoA (M00307)
